Histidine metabolism in an organism or community that the file does not name
Subsystem of 2025-01-21-mbm-glucose-gf (C-CoMP-STC/GEM-mit1002), a genome-scale metabolic model of an organism or community that the file does not name. It holds 13 reactions and 12 genes.
The model file names no subsystems; reactions are grouped by the subsystem or pathway that their identifiers have in BiGG, VMH, KEGG or MetaCyc, so a group may be only a fragment of its pathway.

1. 5-Amino-2-oxopentanoate:2-oxoglutarate aminotransferase, EC 2.6.1.9
   2-Oxoglutarate + L-histidinol-phosphate ⇌ L-Glutamate + imidazole acetol-phosphate  (cytosol)
   Genes: 2548_gene

2. 1-(5-phospho-D-ribosyl)-ATP:diphosphate phospho-alpha-D-ribosyl-transferase, EC 2.4.2.17
   ATP + PRPP → PPi + H+ + Phosphoribosyl-ATP  (cytosol)
   Genes: 2546_gene

3. Phosphoribosyl-ATP pyrophosphohydrolase, EC 3.6.1.31
   H2O + Phosphoribosyl-ATP → PPi + 2 H+ + Phosphoribosyl-AMP  (cytosol)
   Genes: 2553_gene

4. 1-(5-phospho-D-ribosyl)-AMP 1,6-hydrolase, EC 3.5.4.19
   H2O + Phosphoribosyl-AMP ⇌ phosphoribosylformiminoaicar-phosphate  (cytosol)
   Genes: 2553_gene

5. N-(5'-Phospho-D-ribosylformimino)-5-amino-1- (5''-phospho-D-ribosyl)-4-imidazolecarboxamide ketol-isomerase, EC 5.3.1.16
   H+ + phosphoribosylformiminoaicar-phosphate ⇌ phosphoribulosylformimino-AICAR-phosphate  (cytosol)
   Genes: 2551_gene

6. Imidazole-glycerol-3-phosphate synthase, EC 2.4.2.-, 4.1.3.-, 4.3.2.10
   L-Glutamine + phosphoribulosylformimino-AICAR-phosphate → L-Glutamate + 2 H+ + D-erythro-imidazol-glycerol-phosphate + AICAR  (cytosol)
   Genes: 1032_gene and 2550_gene and 2552_gene

7. D-erythro-1-(Imidazol-4-yl)glycerol 3-phosphate hydro-lyase, EC 4.2.1.19
   D-erythro-imidazol-glycerol-phosphate → H2O + imidazole acetol-phosphate  (cytosol)
   Genes: 2549_gene

8. L-Histidinol-phosphate phosphohydrolase, EC 3.1.3.15
   H2O + L-histidinol-phosphate → Phosphate + L-Histidinol  (cytosol)
   Genes: 2549_gene

9. L-Histidinol:NAD+ oxidoreductase, EC 1.1.1.23
   NAD + L-Histidinol ⇌ NADH + H+ + L-Histidinal  (cytosol)
   Genes: 2547_gene

10. L-Histidinal:NAD+ oxidoreductase, EC 1.1.1.23
   H2O + NAD + L-Histidinal → NADH + 2 H+ + L-Histidine  (cytosol)
   Genes: 2547_gene

11. L-histidine ammonia-lyase (urocanate-forming), EC 4.3.1.3
   L-Histidine → NH3 + Urocanate  (cytosol)
   Genes: 882_gene

12. 4,5-Dihydro-4-oxo-5-imidazolepropanoate hydro-lyase, EC 4.2.1.49
   H+ + 4-Imidazolone-5-propanoate ⇌ H2O + Urocanate  (cytosol)
   Genes: 881_gene

13. Imidazole acetaldehyde:NAD+ oxidoreductase, EC 1.2.1.3
   H2O + NAD + Imidazole acetaldehyde → NADH + 2 H+ + 4-Imidazoleacetate  (cytosol)
   Genes: 517_gene